One subsystem of 580026.0 (lanl/friendlyNets), a genome-scale metabolic model of Adlercreutzia mucosicola: 11 reactions and 10 genes.
The model file names no subsystems; reactions are grouped by the subsystem or pathway that their identifiers have in BiGG, VMH, KEGG or MetaCyc, so a group may be only a fragment of its pathway.

reaction | equation | compartment | EC | gene rule | PMID
Nicotinamide-D-ribonucleotide amidohydrolase | Nicotinamide ribonucleotide + H2O <=> NH3 + Nicotinate ribonucleotide | cytosol | 3.5.1.42 | WP_028026314.1 | -
Nicotinate D-ribonucleotide phosphohydrolase | Nicotinate ribonucleotide + H2O => Nicotinate D-ribonucleoside + Phosphate | cytosol | 3.1.3.5 | WP_035022244.1 or WP_028026661.1 | -
Nicotinate D-ribonucleoside:orthophosphate ribosyltransferase | Phosphate + Nicotinate D-ribonucleoside <=> H+ + Niacin + Ribose 1-phosphate | cytosol | 2.4.2.1 | WP_035021448.1 | -
nicotinic acid mononucleotide pyrophosphorylase | H2O + ATP + PRPP + Niacin => ADP + Phosphate + PPi + H+ + Nicotinate ribonucleotide | cytosol | 2.4.2.11, 6.3.4.21 | WP_028027322.1 | -
ATP:nicotinamide-nucleotide adenylyltransferase | ATP + Nicotinate ribonucleotide <=> Deamido-NAD + PPi | cytosol | 2.7.7.1, 2.7.7.18 | WP_051191074.1 or WP_084636449.1 | -
deamido-NAD+:ammonia ligase (AMP-forming) | ATP + NH3 + Deamido-NAD => NAD + PPi + AMP + 2 H+ | cytosol | 6.3.1.5, 6.3.5.1 | WP_028026963.1 | -
Nicotinate D-ribonucleotide:diphosphate phosphoribosyltransferase | PPi + Nicotinate ribonucleotide <=> PRPP + Niacin | cytosol | 2.4.2.11 | WP_028027322.1 | -
N-Ribosylnicotinamide:orthophosphate ribosyltransferase | N-Ribosylnicotinamide + Phosphate <=> H+ + Nicotinamide + Ribose 1-phosphate | cytosol | 2.4.2.1 | WP_035021448.1 | -
Nicotinamide amidohydrolase | Nicotinamide + H2O => Niacin + NH3 | cytosol | 3.5.1.19, 3.5.1.4 | WP_051191116.1 | -
ATP:nicotinamide-nucleotide adenylyltransferase | ATP + Nicotinamide ribonucleotide => NAD + PPi | cytosol | 2.7.7.1, 2.7.7.18 | WP_051191074.1 or WP_084636449.1 | -
ATP:NAD+ 2'-phosphotransferase | ATP + NAD => NADP + ADP + H+ | cytosol | 2.7.1.23 | WP_028027414.1 | -

Genes: WP_035022244.1, WP_028026661.1, WP_028026314.1, WP_051191116.1, WP_051191074.1, WP_084636449.1, WP_035021448.1, WP_028027322.1, WP_028027414.1, WP_028026963.1

Subsystem: Nicotinate and nicotinamide metabolism